Styrene degradation in Acidaminococcus intestini (strain RyC-MR95)
Subsystem of Path2Models BMID000000142045, a genome-scale metabolic model of Acidaminococcus intestini (strain RyC-MR95). It holds 1 reaction and 2 genes.
The model assigns no subsystems; reactions are grouped by the KEGG pathway of their KEGG reaction, so a group may be only a fragment of its pathway. Arrows are two-way because the pipeline did not curate directions.

- acetate + acryloyl-CoA(4-) <-> acrylate + acetyl-CoA(4-) in the intracellular. R05509 (EC 2.8.3.12), encoded by Acin_0316 or Acin_0317.

Genes: Acin_0316, Acin_0317